P2_G8 (Mvgnu/glyclact): Xenobiotic tolerance
Organism: an organism or community that the file does not name
10 reactions and 4 genes.
The model file names no subsystems; reactions are grouped by the subsystem or pathway that their identifiers have in BiGG, VMH, KEGG or MetaCyc, so a group may be only a fragment of its pathway.

1. TNT nitroreductase 4 Hydroxylamino 2 6 dinitrotoluene (TNTR1)
   H+ + 2 NADPH + 2 4 6 Trinitrotoluene → 4 Hydroxylamino 2 6 dinitrotoluene + H2O + 2 NADP+  (cytosol)
   Genes: MBJDDIIC_01721

2. 2 4 6 dinitrotoluene meisenheimer dihydrideTNT derived hydroxylamines condensation (TNTHAC1)
   4 Hydroxylamino 2 6 dinitrotoluene + 2 4 6 trinitrotoluene Meisenheimer dihydride complex → N N bis 3 5 dinitrotolyl amine + H2O + Nitrite  (cytosol)
   Genes: none (spontaneous)

3. N N bis 3 5 dinitrotolyl  amine extrusion pump (DNTAep)
   N N bis 3 5 dinitrotolyl amine [cytosol] + H+ [periplasm] → N N bis 3 5 dinitrotolyl amine [extracellular space] + H+ [cytosol]
   Genes: MBJDDIIC_01357 and MBJDDIIC_01688

4. TNT nitroreductase 4 Hydroxylamino 2 6 dinitrotoluene (TNTR1x)
   H+ + 2 NADH + 2 4 6 Trinitrotoluene → 4 Hydroxylamino 2 6 dinitrotoluene + H2O + 2 NAD+  (cytosol)
   Genes: MBJDDIIC_03169

5. TNT nitroreductase 2 Hydroxylamino 4 6 dinitrotoluene (TNTR2)
   H+ + 2 NADPH + 2 4 6 Trinitrotoluene → 2 Hydroxylamino 4 6 dinitrotoluene + H2O + 2 NADP+  (cytosol)
   Genes: MBJDDIIC_01721

6. 2 4 6 dinitrotoluene meisenheimer dihydrideTNT derived hydroxylamines condensation (TNTHAC2)
   2 Hydroxylamino 4 6 dinitrotoluene + 2 4 6 trinitrotoluene Meisenheimer dihydride complex → N 2 methyl 3 5 dinitrophenyl 4 methyl 3 5 dinitroaniline + H2O + Nitrite  (cytosol)
   Genes: none (spontaneous)

7. N  2 methyl 3 5 dinitrophenyl  4 methyl 3 5 dinitroaniline extrusion pump (MDNTHAep)
   N 2 methyl 3 5 dinitrophenyl 4 methyl 3 5 dinitroaniline [cytosol] + H+ [periplasm] → N 2 methyl 3 5 dinitrophenyl 4 methyl 3 5 dinitroaniline [extracellular space] + H+ [cytosol]
   Genes: MBJDDIIC_01357 and MBJDDIIC_01688

8. TNT nitroreductase Meisenheimer monohydride complex forming (TNTR3)
   H+ + NADPH + 2 2 4 6 Trinitrotoluene → NADP+ + 2 2 4 6 Trinitrotoluene Meisenheimer monohydride complex  (cytosol)

9. TNT nitroreductase Meisenheimer dihydride complex forming (TNTR4)
   H+ + NADPH + 2 2 4 6 Trinitrotoluene Meisenheimer monohydride complex → NADP+ + 2 2 4 6 trinitrotoluene Meisenheimer dihydride complex  (cytosol)

10. 2 4 6 trinitrotoluene extrusion pump (TNTep)
   H+ [periplasm] + 2 4 6 Trinitrotoluene [cytosol] → H+ [cytosol] + 2 4 6 Trinitrotoluene [extracellular space]
   Genes: MBJDDIIC_01357 and MBJDDIIC_01688

Genes: MBJDDIIC_01357, MBJDDIIC_01688, MBJDDIIC_01721, MBJDDIIC_03169